P1_H7 (Mvgnu/glyclact): Sulfur metabolism
Organism: an organism or community that the file does not name
4 reactions and 2 genes.
The model file names no subsystems; reactions are grouped by the subsystem or pathway that their identifiers have in BiGG, VMH, KEGG or MetaCyc, so a group may be only a fragment of its pathway.

- Aminoacetaldehyde + H2O + NAD+ <=> Glycine + 2 H+ + NADH in the cytosol. Aminoacetaldehyde oxidation, encoded by HAJMIJPP_03213.
- Adenosine 5'-phosphosulfate + Reduced thioredoxin => AMP + 2 H+ + Sulfite + Oxidized thioredoxin in the cytosol. Adenosine 5'-phosphosulfate reductase; (EC 1.8.4.10), encoded by HAJMIJPP_02063.
- Oxidized glutathione + Hydrogen sulfide + Sulfite => 2 Reduced glutathione + Thiosulfate in the cytosol. Thiosulfate Reductase (EC 2.8.1.3), no gene assigned.
- 2 H+ [periplasm] + 3 Menaquinol 8 [cytosol] + Sulfite [periplasm] => 3 H2O [periplasm] + Hydrogen sulfide [periplasm] + 3 Menaquinone 8 [cytosol]. Sulfite reductase (menaquinol) periplasmic, no gene assigned.